AGORA2 Staphylococcus aureus subsp aureus T0131: Purine catabolism
Organism: Staphylococcus aureus subsp aureus T0131
10 reactions and 9 genes.

1. 5aizc decarboxylase, EC 4.1.1.21
   5-amino-1-(5-phospho-D-ribosyl)imidazole-4-carboxylate + proton => 5-amino-1-(5-phospho-D-ribosyl)imidazole + Carbon dioxide  (cytosol)
   Genes: (SAT0131_RS05405 and SAT0131_RS05400) or SAT0131_RS05405 or SAT0131_RS05400

2. adenosine hydrolase, EC 3.2.2.8
   Adenosine + Water => Adenine + D-ribose  (cytosol)
   Genes: SAT0131_RS01080

3. Purine-Nucleoside Phosphorylase (Deoxyadenosine), EC 2.4.2.1
   2-deoxyadenosine + hydrogenphosphate <=> 2-Deoxy-D-ribose 1-phosphate + Adenine  (cytosol)
   Genes: SAT0131_RS11455 or SAT0131_RS00565

4. Purine-Nucleoside Phosphorylase (Deoxyguanosine), EC 2.4.2.1, 2.4.2.4
   Deoxyguanosine + hydrogenphosphate <=> 2-Deoxy-D-ribose 1-phosphate + Guanine  (cytosol)
   Genes: SAT0131_RS00565 or SAT0131_RS11455

5. Purine-Nucleoside Phosphorylase (Deoxyinosine), EC 2.4.2.1, 2.4.2.4
   Deoxyinosine + hydrogenphosphate <=> 2-Deoxy-D-ribose 1-phosphate + Hypoxanthine  (cytosol)
   Genes: SAT0131_RS00565 or SAT0131_RS11455

6. Purine-Nucleoside Phosphorylase (Inosine), EC 2.4.2.1, 2.4.2.15
   Inosine + hydrogenphosphate <=> Hypoxanthine + alpha-D-Ribose 1-phosphate  (cytosol)
   Genes: SAT0131_RS11455 or SAT0131_RS00565

7. Purine-Nucleoside Phosphorylase (Guanosine), EC 2.4.2.1, 2.4.2.15
   Guanosine + hydrogenphosphate <=> Guanine + alpha-D-Ribose 1-phosphate  (cytosol)
   Genes: SAT0131_RS00565 or SAT0131_RS11455

8. 5-Nucleotidase (IMP), EC 3.1.3.5, 3.1.3.99
   Water + IMP => Inosine + hydrogenphosphate  (cytosol)
   Genes: SAT0131_RS00120

9. xanthine phosphoribosyltransferase, EC 2.4.2.22, 2.4.2.8
   5-Phospho-alpha-D-ribose 1-diphosphate + Xanthine => Diphosphate + Xanthosine 5-phosphate  (cytosol)
   Genes: 1006543.3.386.peg

10. Xanthine phosphoribosyltransferase, reversible, EC 2.4.2.22, 2.4.2.8
   Diphosphate + Xanthosine 5-phosphate <=> 5-Phospho-alpha-D-ribose 1-diphosphate + Xanthine  (cytosol)
   Genes: SAT0131_RS02665 or SAT0131_RS01980